One subsystem of blankName (saracardoso/Metabolic_Models), a genome-scale metabolic model of Homo sapiens: 572 reactions and 55 genes (part 1 of 4).

1. uptake of 1-OH-midazolam-glucuronide into hepatocytes
   1'-OH-midazolam-glucuronide [extracellular] => 1'-OH-midazolam-glucuronide [cytosol]
   Evidence: PMID 17498391 Closed in the default model.

2. beta oxidation of 3-S-hydroxy-pravastatin-CoA to tatranor-CoA derivative in hepatocytes, mitochondria, EC 1.3.99.-, 4.2.1.17, 1.1.1.211, 2.3.1.16
   2 CoA + 2 FAD + 2 H2O + 2 NAD+ + 3'-S-hydroxy-pravastatin-CoA => 2 acetyl-CoA + 2 FADH2 + 2 H+ + 2 NADH + O2 + 3'-S-hydroxy-pravastatin-tetranor-CoA  (mitochondria)
   Genes: ACADVL or HADHA or HADHB
   Evidence: PMID 1680649

3. 3HPVSTETCOAitm
   3'-S-hydroxy-pravastatin-tetranor-CoA [mitochondria] <=> 3'-S-hydroxy-pravastatin-tetranor-CoA [cytosol]

4. 3HPVSTETCOAitx
   3'-S-hydroxy-pravastatin-tetranor-CoA [peroxisome] <=> 3'-S-hydroxy-pravastatin-tetranor-CoA [cytosol]

5. 3HPVSTEThc
   H2O + 3'-S-hydroxy-pravastatin-tetranor-CoA => CoA + H+ + 3'-S-hydroxy-pravastatin-tetranor  (cytosol)

6. efflux of 3-S-hydroxy-pravastatin-tetranor into bile
   ATP [cytosol] + H2O [cytosol] + 3'-S-hydroxy-pravastatin-tetranor [cytosol] => ADP [cytosol] + H+ [cytosol] + Pi [cytosol] + 3'-S-hydroxy-pravastatin-tetranor [extracellular]
   Genes: ABCC2 or ABCB11 or ABCG2
   Evidence: PMID 16714062, 17177112 Closed in the default model.

7. exit of 3-S-hydroxy-pravastatin-tetranor into hepatic vein
   3'-S-hydroxy-pravastatin-tetranor [cytosol] <=> 3'-S-hydroxy-pravastatin-tetranor [extracellular]
   Evidence: PMID 1680649, 11192473, 9804052, 16714062, 18563955

8. formation of 3-methoxy-acetaminophen in hepatocytes
   SAM + 3-hydroxy-acetaminophen => H+ + SAH + 3-methoxy-acetaminophen  (cytosol)
   Evidence: PMID 6705983, 3936286, 12418493 Closed in the default model.

9. sulphation of 3-methoxy-acetaminophen in hepatocytes
   PAPS + SAH + 3-methoxy-acetaminophen => PAP + SAM + sulphate-conjugate-3-methoxy-acetaminophen  (cytosol)
   Evidence: PMID 1026559, 11215692 Closed in the default model.

10. efflux of sulphate-conjugate-3-methoxy-acetaminophen into hepatic vein
   ATP [cytosol] + H2O [cytosol] + sulphate-conjugate-3-methoxy-acetaminophen [cytosol] => ADP [cytosol] + H+ [cytosol] + Pi [cytosol] + sulphate-conjugate-3-methoxy-acetaminophen [extracellular]
   Evidence: PMID 1026559, 11215692 Closed in the default model.

11. 3MEACMPitr
   3-methoxy-acetaminophen [cytosol] => 3-methoxy-acetaminophen [endoplasmic reticulum] Closed in the default model.

12. glucuronidation of 3-methoxy-acetaminophen in hepatocytes, EC 2.4.1.17
   SAH + UDP-glucuronate + 3-methoxy-acetaminophen => SAM + UDP + glucuronide-conjugate of 3-methoxy-acetaminophen  (endoplasmic reticulum)
   Genes: UGT1A6 or UGT1A9 or UGT1A1
   Evidence: PMID 1026559, 11215692 Closed in the default model.

13. efflux of 3-OH-acetaminophen into hepatic vein
   ATP [cytosol] + H2O [cytosol] + 3-hydroxy-acetaminophen [cytosol] => ADP [cytosol] + H+ [cytosol] + Pi [cytosol] + 3-hydroxy-acetaminophen [extracellular]
   Evidence: PMID 1026559, 11215692

14. oxidation of 3-alpha-iso-pravastatin to 5,6-epoxy-3-alpha-iso-pravastatin in hepatocytes, EC 1.14.13.-
   H+ + NADPH + O2 + 3-alpha-iso-pravastatin => H2O + NADP+ + 5,6-epoxy-3-alpha-iso-pravastatin  (endoplasmic reticulum)
   Genes: CYP3A4
   Evidence: PMID 9929499, 1680649, 9804052, 11192474 Closed in the default model.

15. 56EPPVSitr
   5,6-epoxy-3-alpha-iso-pravastatin [endoplasmic reticulum] => 5,6-epoxy-3-alpha-iso-pravastatin [cytosol] Closed in the default model.

16. efflux of 5,6-epoxy-3-alpha-iso-pravastatin into bile
   ATP [cytosol] + H2O [cytosol] + 5,6-epoxy-3-alpha-iso-pravastatin [cytosol] => ADP [cytosol] + H+ [cytosol] + Pi [cytosol] + 5,6-epoxy-3-alpha-iso-pravastatin [extracellular]
   Genes: ABCC2 or ABCB11 or ABCG2
   Evidence: PMID 16714062, 17177112 Closed in the default model.

17. exit of 5,6-epoxy-3-alpha-iso-pravastatin into hepatic vein
   5,6-epoxy-3-alpha-iso-pravastatin [cytosol] => 5,6-epoxy-3-alpha-iso-pravastatin [extracellular]
   Evidence: PMID 1680649, 11192473, 9804052, 16714062, 18563955 Closed in the default model.

18. exit of 5-hydroxy-fluvastatin-glucuronide into hepatic vein for excretion in urine
   5-hydroxy-fluvastatin-glucuronide [cytosol] => 5-hydroxy-fluvastatin-glucuronide [extracellular]
   Evidence: PMID 8104114, 11368292 Closed in the default model.

19. conversion of 6-beta-carboxy simvastatin lactone to acid form, EC 3.1.1.2
   H2O + 6'-beta-carboxy-simvastatin-lactone form => H+ + 6'-beta-carboxy-simvastatin-acid form  (cytosol)
   Genes: PON3
   Evidence: PMID 1976071, 9321523

20. efflux of 6-beta-carboxy-simvastatin-acid form into bile
   ATP [cytosol] + H2O [cytosol] + 6'-beta-carboxy-simvastatin-acid form [cytosol] => ADP [cytosol] + H+ [cytosol] + Pi [cytosol] + 6'-beta-carboxy-simvastatin-acid form [extracellular]

21. uptake of 6-beta-hydroxy-lovastatin by hepatocytes
   6'-beta-hydroxy-lovastatin lactone form [extracellular] <=> 6'-beta-hydroxy-lovastatin lactone form [cytosol]
   Evidence: PMID 16714062, 19785645

22. conversion of lactone form of 6-beta-hydroxy-lovastatin to acid form, EC 3.1.1.2
   H2O + 6'-beta-hydroxy-lovastatin lactone form => H+ + 6'-beta-hydroxy-lovastatin-acid form  (cytosol)
   Genes: PON3
   Evidence: PMID 7905377

23. acid catalyzed rearrangement of 6-beta-hydroxy-lovastatin-acid form
   6'-beta-hydroxy-lovastatin-acid form => 3'-hydroxy-iso-delta-4',5'-hydroxy acid form of lovastatin  (cytosol)
   Evidence: PMID 7905377

24. release of 3-hydroxy-iso-delta-4,5-hydroxy acid form of lovastatin into bile
   ATP [cytosol] + H2O [cytosol] + 3'-hydroxy-iso-delta-4',5'-hydroxy acid form of lovastatin [cytosol] => ADP [cytosol] + H+ [cytosol] + Pi [cytosol] + 3'-hydroxy-iso-delta-4',5'-hydroxy acid form of lovastatin [extracellular]
   Genes: ABCB1

25. conversion of 6-beta-hydroxy-methyl simvastatin lactone to acid form, EC 3.1.1.2
   H2O + 6'-beta-hydroxy-methyl-simvastatin-lactone form => H+ + 6'-beta-hydroxy-methyl-simvastatin-acid form  (cytosol)
   Genes: PON3
   Evidence: PMID 1976071, 9321523

26. efflux of 6-beta-hydroxy-methyl-simvastatin-acid into bile
   ATP [cytosol] + H2O [cytosol] + 6'-beta-hydroxy-methyl-simvastatin-acid form [cytosol] => ADP [cytosol] + H+ [cytosol] + Pi [cytosol] + 6'-beta-hydroxy-methyl-simvastatin-acid form [extracellular]

27. uptake of 6-exomethylene-lovastatin by hepatocytes
   6'-exomethylene-lovastatin lactone form [extracellular] <=> 6'-exomethylene-lovastatin lactone form [cytosol]
   Evidence: PMID 16714062, 19785645

28. conversion of lactone form of 6-exomethylene-lovastatin to acid form, EC 3.1.1.2
   H2O + 6'-exomethylene-lovastatin lactone form => H+ + 6'-exomethylene-lovastatin-acid form  (cytosol)
   Genes: PON3
   Evidence: PMID 9929499, 15772423, 1929403

29. release of 6-exomethylene-lovastatin-acid form into bile
   ATP [cytosol] + H2O [cytosol] + 6'-exomethylene-lovastatin-acid form [cytosol] => ADP [cytosol] + H+ [cytosol] + Pi [cytosol] + 6'-exomethylene-lovastatin-acid form [extracellular]
   Genes: ABCB1

30. exit of 6-hydroxy-fluvastatin-glucuronide into hepatic vein for excretion in urine
   6-hydroxy-fluvastatin-glucuronide [cytosol] => 6-hydroxy-fluvastatin-glucuronide [extracellular]
   Evidence: PMID 8104114, 11368292 Closed in the default model.

31. efflux of 6-hydroxy-fluvastatin into bile for excretion into faeces
   ATP [cytosol] + H2O [cytosol] + 6-hydroxy-fluvastatin [cytosol] => ADP [cytosol] + H+ [cytosol] + Pi [cytosol] + 6-hydroxy-fluvastatin [extracellular] Closed in the default model.

32. oxidation of 3-alpha-iso-pravastatin to 7-hydroxy-3-alpha-iso-pravastatin in hepatocytes, EC 1.14.13.-
   H+ + NADPH + O2 + 3-alpha-iso-pravastatin => H2O + NADP+ + 7-hydroxy-3-alpha-iso-pravastatin  (endoplasmic reticulum)
   Genes: CYP3A4
   Evidence: PMID 9929499, 1680649, 9804052, 11192474 Closed in the default model.

33. 7HPVSitr
   7-hydroxy-3-alpha-iso-pravastatin [endoplasmic reticulum] => 7-hydroxy-3-alpha-iso-pravastatin [cytosol] Closed in the default model.

34. efflux of 7-hydroxy-3-alpha-iso-pravastatin into bile
   ATP [cytosol] + H2O [cytosol] + 7-hydroxy-3-alpha-iso-pravastatin [cytosol] => ADP [cytosol] + H+ [cytosol] + Pi [cytosol] + 7-hydroxy-3-alpha-iso-pravastatin [extracellular]
   Genes: ABCC2 or ABCB11 or ABCG2
   Evidence: PMID 16714062, 17177112 Closed in the default model.

35. exit of 7-hydroxy-3-alpha-iso-pravastatin into hepatic vein
   7-hydroxy-3-alpha-iso-pravastatin [cytosol] => 7-hydroxy-3-alpha-iso-pravastatin [extracellular]
   Evidence: PMID 1680649, 11192473, 9804052, 16714062, 18563955 Closed in the default model.

36. uptake of allopurinol by the enterocytes
   H+ [extracellular] + allopurinol [extracellular] => H+ [cytosol] + allopurinol [cytosol]
   Genes: SLC28A3
   Evidence: PMID 17655371 Closed in the default model.

37. oxidation of allopurinol to oxypurinol in hepatocytes, EC 1.17.3.2, 1.2.3.1
   H2O + O2 + allopurinol => H2O2 + oxypurinol  (cytosol)
   Genes: AOX1 or XDH
   Evidence: PMID 17655371

38. conjugation of oxypurinol to oxypurinol-1-riboside
   oxypurinol + udp-ribose => H+ + UDP + oxypurinol-1-riboside  (cytosol)
   Evidence: PMID 17655371 Closed in the default model.

39. release of oxypurinol-1-riboside into hepatic vein
   oxypurinol-1-riboside [cytosol] => oxypurinol-1-riboside [extracellular]
   Evidence: PMID 17655371 Closed in the default model.

40. conjugation of oxypurinol to oxypurinol-7-riboside
   oxypurinol + udp-ribose => H+ + UDP + oxypurinol-7-riboside  (cytosol)
   Evidence: PMID 17655371 Closed in the default model.

41. release of oxypurinol-7-riboside into hepatic vein
   oxypurinol-7-riboside [cytosol] => oxypurinol-7-riboside [extracellular]
   Evidence: PMID 17655371 Closed in the default model.

42. release of oxypurinol into portal blood
   H+ [cytosol] + oxypurinol [cytosol] <=> H+ [extracellular] + oxypurinol [extracellular]
   Evidence: PMID 17655371

43. uptake of oxypurinol by hepatocytes
   oxypurinol [extracellular] => oxypurinol [cytosol]
   Genes: SLC22A7
   Evidence: PMID 17655371 Closed in the default model.

44. uptake of allopurinol by the hepatocytes
   allopurinol [extracellular] <=> allopurinol [cytosol]
   Genes: SLC22A7
   Evidence: PMID 17655371

45. uptake of allopurinol by the enterocytes
   Na+ [extracellular] + allopurinol [extracellular] => Na+ [cytosol] + allopurinol [cytosol]
   Genes: SLC28A2 or SLC28A1 or SLC28A3
   Evidence: PMID 14625347, 17722647 Closed in the default model.

46. efflux of AM1Ac-cyclosporine into hepatic vein
   AM1Ac (cyclosporine) [cytosol] => AM1Ac (cyclosporine) [extracellular]
   Evidence: PMID 1788988, 8361996, 8595701, 3276417 Closed in the default model.

47. efflux of AM1c-glucuronide into bile
   ATP [cytosol] + H2O [cytosol] + AM1c-glucuronide (cyclosporine) [cytosol] => ADP [cytosol] + H+ [cytosol] + Pi [cytosol] + AM1c-glucuronide (cyclosporine) [extracellular]
   Evidence: PMID 8361996, 8595701, 3276417, 1788988 Closed in the default model.

48. release of S-carboxy ibuprofen glucuronide into hepatic vein
   S-carboxy ibuprofen glucuronide [cytosol] => S-carboxy ibuprofen glucuronide [extracellular]
   Evidence: PMID 9515184 Closed in the default model.

49. de-lactonization of cerivastatin-M31 to cerivastatin-M23 in hepatocytes
   H+ + H2O + SAH + cerivastatin-M31 => SAM + cerivastatin-M23  (cytosol)
   Evidence: PMID 9172950, 11950779, 15801541 Closed in the default model.

50. efflux of cerivastatin-M23 into bile
   ATP [cytosol] + H2O [cytosol] + cerivastatin-M23 [cytosol] => ADP [cytosol] + H+ [cytosol] + Pi [cytosol] + cerivastatin-M23 [extracellular]
   Genes: ABCG2 Closed in the default model.

51. exit of cerivastatin-M23 into hepatic vein
   cerivastatin-M23 [cytosol] => cerivastatin-M23 [extracellular]
   Evidence: PMID 10976657 Closed in the default model.

52. exit of deoxy-fluvastatin-dinor into hepatic vein for excretion in urine
   deoxy-fluvastatin-dinor [cytosol] <=> deoxy-fluvastatin-dinor [extracellular]
   Evidence: PMID 8104114, 11368292

53. efflux of N-desisopropyl-fluvastatin into bile for excretion into faeces
   ATP [cytosol] + H2O [cytosol] + N-desisopropyl-fluvastatin [cytosol] => ADP [cytosol] + H+ [cytosol] + Pi [cytosol] + N-desisopropyl-fluvastatin [extracellular] Closed in the default model.

54. efflux of 31-O-Desmethyl,19-Hydroxy,37, 39-Epoxy-tacrolimus into bile
   ATP [cytosol] + H2O [cytosol] + 31-O-Desmethyl,19-Hydroxy,37, 39-Epoxy-tacrolimus [cytosol] => ADP [cytosol] + H+ [cytosol] + Pi [cytosol] + 31-O-Desmethyl,19-Hydroxy,37, 39-Epoxy-tacrolimus [extracellular]
   Evidence: PMID 10348790, 17965516, 12190331, 7534100 Closed in the default model.

55. exit of 31-O-Desmethyl,19-Hydroxy,37, 39-Epoxy-tacrolimus into hepatic vein
   31-O-Desmethyl,19-Hydroxy,37, 39-Epoxy-tacrolimus [cytosol] => 31-O-Desmethyl,19-Hydroxy,37, 39-Epoxy-tacrolimus [extracellular]
   Evidence: PMID 10348790, 17965516, 12190331, 7534100 Closed in the default model.

56. exit of des-isopropyl-dihydro-fluvastatin-tetranor-glucuronide into hepatic vein for excretion in urine
   des-isopropyl-dihydro-fluvastatin-tetranor-glucuronide [cytosol] => des-isopropyl-dihydro-fluvastatin-tetranor-glucuronide [extracellular]
   Evidence: PMID 8104114, 11368292 Closed in the default model.

57. exit of des-isopropyl-dihydro-fluvastatin-tetranor into hepatic vein for excretion in urine
   des-isopropyl-dihydro-fluvastatin-tetranor [cytosol] => des-isopropyl-dihydro-fluvastatin-tetranor [extracellular]
   Evidence: PMID 8104114, 11368292 Closed in the default model.

58. efflux of glucuronide-conjugate of 3-methoxy-acetaminophen into hepatic vein
   ATP [cytosol] + H2O [cytosol] + glucuronide-conjugate of 3-methoxy-acetaminophen [cytosol] => ADP [cytosol] + H+ [cytosol] + Pi [cytosol] + glucuronide-conjugate of 3-methoxy-acetaminophen [extracellular]
   Evidence: PMID 1026559, 11215692 Closed in the default model.

59. efflux of glucuronide-thiomethyl-acetaminophen conjugate into hepatic vein
   ATP [cytosol] + H2O [cytosol] + glucuronide-thiomethyl-acetaminophen conjugate [cytosol] => ADP [cytosol] + H+ [cytosol] + Pi [cytosol] + glucuronide-thiomethyl-acetaminophen conjugate [extracellular]
   Evidence: PMID 1026559, 11215692 Closed in the default model.

60. uptake of ibuprofen-R into hepatocytes
   urate [cytosol] + ibuprofen-R [extracellular] => urate [extracellular] + ibuprofen-R [cytosol]
   Evidence: PMID 9918568, 21389119, 10462545, 18309312, 12883891 Closed in the default model.

61. thioesterification of ibuprofen_R in hepatocytes, EC 6.2.1.3
   ATP + CoA + ibuprofen-R => AMP + PPi + ibuprofen-CoA-R form  (cytosol)
   Genes: ACSL1
   Evidence: PMID 10725307, 1859831, 8381432, 18988084

62. chiral conversion of R to S form of iburpofen in hepatocytes, EC 5.1.99.4
   ibuprofen-CoA-R form <=> ibuprofen-CoA-S form  (cytosol)
   Genes: AMACR
   Evidence: PMID 8381432, 19949916

63. hydrolysis of ibuprofen-CoA in hepatocytes, EC 3.1.2.2, 3.1.2.27, 3.1.2.-
   H2O + ibuprofen-CoA-S form => CoA + H+ + ibuprofen-S  (cytosol)
   Genes: ACOT8 or ACOT2 or ACOT11 or ACOT4
   Evidence: PMID 9299485 Closed in the default model.

64. biliary excretion of ibuprofen from hepatocytes
   ATP [cytosol] + H2O [cytosol] + ibuprofen-S [cytosol] => ADP [cytosol] + H+ [cytosol] + Pi [cytosol] + ibuprofen-S [extracellular]
   Evidence: PMID 20032540 Closed in the default model.

65. uptake of ibuprofen-S into hepatocytes
   urate [cytosol] + ibuprofen-S [extracellular] => urate [extracellular] + ibuprofen-S [cytosol]
   Evidence: PMID 9918568, 21389119, 10462545, 18309312, 12883891 Closed in the default model.

66. IBUP_Sitr
   ibuprofen-S [cytosol] => ibuprofen-S [endoplasmic reticulum] Closed in the default model.

67. glucuronidation of ibuprofen in hepatocytes, EC 2.4.1.17
   UDP-glucuronate + ibuprofen-S => UDP + ibuprofen acyl glucuronide  (endoplasmic reticulum)
   Genes: UGT2B7 or UGT1A9 or UGT1A3
   Evidence: PMID 21862693, 11154740, 10836148, 20926620 Closed in the default model.

68. IBUPGLUCitr
   ibuprofen acyl glucuronide [endoplasmic reticulum] => ibuprofen acyl glucuronide [cytosol] Closed in the default model.

69. release of iboprofen acyl glucuronides into the portal blood
   ATP [cytosol] + H2O [cytosol] + ibuprofen acyl glucuronide [cytosol] => ADP [cytosol] + H+ [cytosol] + Pi [cytosol] + ibuprofen acyl glucuronide [extracellular]
   Evidence: PMID 19889793 Closed in the default model.

70. uptake of ibuprofen acyl glucuronide into hepatocytes
   ibuprofen acyl glucuronide [extracellular] => ibuprofen acyl glucuronide [cytosol] Closed in the default model.

71. oxidation of S-ibuprofen to 1-hydroxy ibuprofen, EC 1.14.13.-
   H+ + NADPH + O2 + ibuprofen-S => H2O + NADP+ + 1-hydroxy S-ibuprofen  (endoplasmic reticulum)
   Genes: CYP2C9
   Evidence: PMID 12296989 Closed in the default model.

72. glucuronidation of 1-hydroxy ibuprofen, EC 2.4.1.17
   UDP-glucuronate + 1-hydroxy S-ibuprofen => UDP + 1-hydroxy S-ibuprofen-glucuronide  (endoplasmic reticulum)
   Genes: UGT2B7 or UGT1A9 or UGT1A3
   Evidence: PMID 9515184 Closed in the default model.

73. 1HIBUPGLUitr
   1-hydroxy S-ibuprofen-glucuronide [endoplasmic reticulum] => 1-hydroxy S-ibuprofen-glucuronide [cytosol] Closed in the default model.

74. release of 1-hydroxy S-ibuprofen-glucuronide into hepatic vein
   1-hydroxy S-ibuprofen-glucuronide [cytosol] => 1-hydroxy S-ibuprofen-glucuronide [extracellular]
   Evidence: PMID 9515184 Closed in the default model.

75. 1HIBUP_Sitr
   1-hydroxy S-ibuprofen [endoplasmic reticulum] => 1-hydroxy S-ibuprofen [cytosol] Closed in the default model.

76. release of 1-hydroxy-ibuprofen into hepatic vein
   1-hydroxy S-ibuprofen [cytosol] => 1-hydroxy S-ibuprofen [extracellular]
   Evidence: PMID 9515184 Closed in the default model.

77. oxidation of S-ibuprofen to 2-hydroxy-ibuprofen in heaptocytes, EC 1.14.13.-, 1.14.14.1
   H+ + NADPH + O2 + ibuprofen-S => H2O + NADP+ + 2-hydroxy-S-ibuprofen  (endoplasmic reticulum)
   Genes: CYP2C9 or CYP2C8 or CYP3A4 or CYP2C19
   Evidence: PMID 9296349, 12296989, 18787056 Closed in the default model.

78. glucuronidation of S-2-hydroxy ibuprofen, EC 2.4.1.17
   UDP-glucuronate + 2-hydroxy-S-ibuprofen => UDP + 2-hydroxy S-ibuprofen-glucuronide  (endoplasmic reticulum)
   Genes: UGT2B7 or UGT1A9 or UGT1A3
   Evidence: PMID 9515184 Closed in the default model.

79. 2HIBUPGLUC_Sitr
   2-hydroxy S-ibuprofen-glucuronide [endoplasmic reticulum] => 2-hydroxy S-ibuprofen-glucuronide [cytosol] Closed in the default model.

80. release of 2-hydroxy S-ibuprofen-glucuronide into hepatic vein
   2-hydroxy S-ibuprofen-glucuronide [cytosol] => 2-hydroxy S-ibuprofen-glucuronide [extracellular]
   Evidence: PMID 9515184 Closed in the default model.

81. 2HIBUP_Sitr
   2-hydroxy-S-ibuprofen [endoplasmic reticulum] => 2-hydroxy-S-ibuprofen [cytosol] Closed in the default model.

82. release of S-2-hydroxy-ibuprofen into hepatic vein
   2-hydroxy-S-ibuprofen [cytosol] => 2-hydroxy-S-ibuprofen [extracellular]
   Evidence: PMID 9515184 Closed in the default model.

83. oxidation of S-ibuprofen to 3-hydroxy-ibuprofen in heaptocytes, EC 1.14.13.-, 1.14.14.1
   H+ + NADPH + O2 + ibuprofen-S => H2O + NADP+ + 3-hydroxy S-ibuprofen  (endoplasmic reticulum)
   Genes: CYP2C9 or CYP2C8 or CYP3A4 or CYP2C19
   Evidence: PMID 9296349, 18787056 Closed in the default model.

84. glucuronidation of S-3-hydroxy ibuprofen, EC 2.4.1.17
   UDP-glucuronate + 3-hydroxy S-ibuprofen => UDP + 3-hydroxy S-ibuprofen-glucuronide  (endoplasmic reticulum)
   Genes: UGT2B7 or UGT1A9 or UGT1A3
   Evidence: PMID 9515184 Closed in the default model.

85. 3HIBUPGLUC_Sitr
   3-hydroxy S-ibuprofen-glucuronide [endoplasmic reticulum] => 3-hydroxy S-ibuprofen-glucuronide [cytosol] Closed in the default model.

86. release of 3-hydroxy S-ibuprofen-glucuronide into hepatic vein
   3-hydroxy S-ibuprofen-glucuronide [cytosol] => 3-hydroxy S-ibuprofen-glucuronide [extracellular]
   Evidence: PMID 9515184 Closed in the default model.

87. 3HIBUP_Sitr
   3-hydroxy S-ibuprofen [endoplasmic reticulum] => 3-hydroxy S-ibuprofen [cytosol] Closed in the default model.

88. release of S-3-hydroxy-ibuprofen into hepatic vein
   3-hydroxy S-ibuprofen [cytosol] => 3-hydroxy S-ibuprofen [extracellular]
   Evidence: PMID 9515184 Closed in the default model.

89. oxidation of S-3-hydroxy ibuprofen to S-carboxy ibuprofen, EC 1.14.13.-
   O2 + 3-hydroxy S-ibuprofen => H+ + H2O + S-carboxy ibuprofen  (cytosol)
   Genes: CYP2C9
   Evidence: PMID 9515184, 12296989, 9296349 Closed in the default model.

90. release of S-carboxy ibuprofen into hepatic vein
   S-carboxy ibuprofen [cytosol] => S-carboxy ibuprofen [extracellular]
   Evidence: PMID 9515184 Closed in the default model.

91. CARIBUP_Sitr
   S-carboxy ibuprofen [cytosol] => S-carboxy ibuprofen [endoplasmic reticulum] Closed in the default model.

92. glucuronidation of S-carboxy ibuprofen, EC 2.4.1.17
   UDP-glucuronate + S-carboxy ibuprofen => UDP + S-carboxy ibuprofen glucuronide  (endoplasmic reticulum)
   Genes: UGT2B7 or UGT1A9 or UGT1A3
   Evidence: PMID 9515184 Closed in the default model.

93. passive diffusion of ibuprofen_S
   ibuprofen-S [extracellular] => ibuprofen-S [cytosol]
   Evidence: PMID 20726987 Closed in the default model.

94. taurine conjugation of S-ibuprofen
   taurine + ibuprofen-CoA-S form => CoA + H+ + taurine conjugate of S-ibuprofen  (cytosol)

95. release of taurine conjugate of S-ibuprofen into hepatic vein
   taurine conjugate of S-ibuprofen [cytosol] <=> taurine conjugate of S-ibuprofen [extracellular]
   Evidence: PMID 9515184

96. passive diffusion of ibuprofen_R
   ibuprofen-R [extracellular] <=> ibuprofen-R [cytosol]
   Evidence: PMID 20726987

97. IBUP_Ritr
   ibuprofen-R [cytosol] => ibuprofen-R [endoplasmic reticulum] Closed in the default model.

98. oxidation of R-ibuprofen to 2-hydroxy-ibuprofen in heaptocytes, EC 1.14.13.-, 1.14.14.1
   H+ + NADPH + O2 + ibuprofen-R => H2O + NADP+ + 2-hydroxy-R-ibuprofen  (endoplasmic reticulum)
   Genes: CYP2C9 or CYP2C8 or CYP3A4 or CYP2C19
   Evidence: PMID 9296349, 18787056 Closed in the default model.

99. 2HIBUP_Ritr
   2-hydroxy-R-ibuprofen [endoplasmic reticulum] => 2-hydroxy-R-ibuprofen [cytosol] Closed in the default model.

100. release of R-2-hydroxy-ibuprofen into hepatic vein
   2-hydroxy-R-ibuprofen [cytosol] => 2-hydroxy-R-ibuprofen [extracellular]
   Evidence: PMID 9515184 Closed in the default model.

101. oxidation of R-ibuprofen to 3-hydroxy-ibuprofen in heaptocytes, EC 1.14.13.-, 1.14.14.1
   H+ + NADPH + O2 + ibuprofen-R => H2O + NADP+ + 3-hydroxy R-ibuprofen  (endoplasmic reticulum)
   Genes: CYP2C9 or CYP2C8 or CYP3A4 or CYP2C19
   Evidence: PMID 9296349, 18787056 Closed in the default model.

102. 3HIBUP_Ritr
   3-hydroxy R-ibuprofen [endoplasmic reticulum] => 3-hydroxy R-ibuprofen [cytosol] Closed in the default model.

103. release of R-3-hydroxy-ibuprofen into hepatic vein
   3-hydroxy R-ibuprofen [cytosol] => 3-hydroxy R-ibuprofen [extracellular]
   Evidence: PMID 9515184 Closed in the default model.

104. oxidation of R-3-hydroxy ibuprofen to R-carboxy ibuprofen, EC 1.14.13.-
   O2 + 3-hydroxy R-ibuprofen => H+ + H2O + R-carboxy ibuprofen  (cytosol)
   Genes: CYP2C9
   Evidence: PMID 9515184, 12296989, 9296349 Closed in the default model.

105. release of R-carboxy ibuprofen into hepatic vein
   R-carboxy ibuprofen [cytosol] => R-carboxy ibuprofen [extracellular]
   Evidence: PMID 9515184 Closed in the default model.

106. uptake of Losartan-E3174 into hepatocytes via diffusion
   Losartan-E3174/ losartan-M6 [extracellular] => Losartan-E3174/ losartan-M6 [cytosol]
   Evidence: PMID 16029066 Closed in the default model.

107. efflux of Losartan-N1-glucuronide into hepatic vein
   Losartan-N1-glucuronide [cytosol] => Losartan-N1-glucuronide [extracellular]
   Evidence: PMID 9918907, 16029066, 9518174, 1352222 Closed in the default model.

108. efflux of Losartan-M1 into hepatic vein
   Losartan-M1 [cytosol] => Losartan-M1 [extracellular]
   Evidence: PMID 9918907, 16029066, 9518174, 1352222 Closed in the default model.

109. efflux of Losartan-M2 into hepatic vein
   Losartan-M2 [cytosol] => Losartan-M2 [extracellular]
   Evidence: PMID 9918907, 16029066, 9518174, 1352222 Closed in the default model.

110. efflux of Losartan-M4 (glucuronide derivative) into hepatic vein
   Losartan-M4 (glucuronide derivative) [cytosol] => Losartan-M4 (glucuronide derivative) [extracellular]
   Evidence: PMID 9918907, 16029066, 9518174, 1352222 Closed in the default model.

111. efflux of Losartan-M5 into hepatic vein
   Losartan-M5 [cytosol] => Losartan-M5 [extracellular]
   Evidence: PMID 9918907, 16029066, 9518174, 1352222 Closed in the default model.

112. uptake of Losartan-N2-glucuronide / Losartan-M7 into hepatocytes via diffusion
   Losartan-N2-glucuronide / Losartan-M7 [extracellular] => Losartan-N2-glucuronide / Losartan-M7 [cytosol]
   Evidence: PMID 16029066 Closed in the default model.

113. efflux of N-desmethyl-rosuvastatin into bile
   ATP [cytosol] + H2O [cytosol] + N-desmethyl-rosuvastatin [cytosol] => ADP [cytosol] + H+ [cytosol] + Pi [cytosol] + N-desmethyl-rosuvastatin [extracellular]
   Genes: ABCG2 Closed in the default model.

114. oxidation of nifepine to nitropyridine metabolite in hepatocytes
   NADP+ + nifedipine => H+ + NADPH + Nitropyridine metabolite of nifedipine  (cytosol)
   Evidence: PMID 3203042, 12814972, 3609112 Closed in the default model.

115. exit of nitropyridine metabolite of nifedipine into portal vein
   Nitropyridine metabolite of nifedipine [cytosol] => Nitropyridine metabolite of nifedipine [extracellular]
   Evidence: PMID 3203042 Closed in the default model.

116. NFDNPYitr
   Nitropyridine metabolite of nifedipine [cytosol] => Nitropyridine metabolite of nifedipine [endoplasmic reticulum] Closed in the default model.

117. demethylation of nitropyridine metabolite of nifedipine in hepatocytes
   SAH + Nitropyridine metabolite of nifedipine => SAM + acid metabolite of nifedipine  (endoplasmic reticulum)
   Evidence: PMID 3203042, 12814972, 3609112 Closed in the default model.

118. oxidation of acid metabolite of nifedipine in hepatocytes, EC 1.14.13.-, 1.14.14.1
   H+ + NADPH + O2 + acid metabolite of nifedipine => H2O + NADP+ + hydroxy metabolite of nifedipine  (endoplasmic reticulum)
   Genes: CYP3A5 or CYP3A4
   Evidence: PMID 3203042, 12814972, 3609112

119. NFDOHitr
   hydroxy metabolite of nifedipine [endoplasmic reticulum] <=> hydroxy metabolite of nifedipine [cytosol]

120. lactonization of hydroxy metabolite of nifedipine in hepatocytes
   H+ + hydroxy metabolite of nifedipine => H2O + lactone form of nifedipine  (cytosol)
   Evidence: PMID 3203042, 12814972, 3609112 Closed in the default model.

121. exit of lactone form of nifedipine into portal vein
   lactone form of nifedipine [cytosol] => lactone form of nifedipine [extracellular]
   Evidence: PMID 3203042 Closed in the default model.

122. exit of hydroxy metabolite of nifedipine into portal vein
   hydroxy metabolite of nifedipine [cytosol] <=> hydroxy metabolite of nifedipine [extracellular]
   Evidence: PMID 3203042

123. NFDACitr
   acid metabolite of nifedipine [endoplasmic reticulum] <=> acid metabolite of nifedipine [cytosol]

124. exit of acid metabolite of nifedipine into portal vein
   acid metabolite of nifedipine [cytosol] <=> acid metabolite of nifedipine [extracellular]
   Evidence: PMID 3203042

125. efflux of pitavastatin-M3 into bile
   ATP [cytosol] + H2O [cytosol] + pitavastatin-M3 [cytosol] => ADP [cytosol] + H+ [cytosol] + Pi [cytosol] + pitavastatin-M3 [extracellular]
   Genes: ABCG2 Closed in the default model.

126. efflux of rosuvastatin-5S-lactone into bile
   ATP [cytosol] + H2O [cytosol] + rosuvastatin-5S-lactone [cytosol] => ADP [cytosol] + H+ [cytosol] + Pi [cytosol] + rosuvastatin-5S-lactone [extracellular]
   Genes: ABCG2 Closed in the default model.

127. conversion of lactone to open acid form of rosuvastatin, EC 3.1.1.81
   2 H2O + rosuvastatin-5S-lactone => 2 H+ + rosuvastatin  (cytosol)
   Genes: PON3
   Evidence: PMID 14693307, 11256847, 22108655, 11950779, 15801541

128. efflux of rosuvastatin by BCRP from the enterocytes into lumen
   ATP [cytosol] + H2O [cytosol] + rosuvastatin [cytosol] => ADP [cytosol] + H+ [cytosol] + Pi [cytosol] + rosuvastatin [extracellular]
   Genes: ABCG2 Closed in the default model.

129. uptake of rosuvastatin by enterocytes
   HCO3- [cytosol] + rosuvastatin [extracellular] => HCO3- [extracellular] + rosuvastatin [cytosol]
   Genes: SLCO1A2 or SLCO2B1 Closed in the default model.

130. uptake of 2-hydroxy-atorvastatin-acid into hepatocytes
   HCO3- [cytosol] + 2-hydroxy-atorvastatin-acid / ortho-hydroxy-atorvastatin acid [extracellular] <=> HCO3- [extracellular] + 2-hydroxy-atorvastatin-acid / ortho-hydroxy-atorvastatin acid [cytosol]
   Genes: SLCO1B1 or SLCO2B1

131. uptake of 2-hydroxy-atorvastatin-lactone into hepatocytes
   HCO3- [cytosol] + 2-hydroxy-atorvastatin-lactone / ortho-hydroxy-atorvastatin lactone [extracellular] <=> HCO3- [extracellular] + 2-hydroxy-atorvastatin-lactone / ortho-hydroxy-atorvastatin lactone [cytosol]
   Genes: SLCO1B1 or SLCO2B1

132. uptake of 3-alpha-5-beta-dihydroxy pravastatin by hepatocytes
   HCO3- [cytosol] + 3'-alpha,5'beta-dihydroxy-pravastatin / 3'-alpha5'beta6'beta-trihydroxy pravastatin [extracellular] <=> HCO3- [extracellular] + 3'-alpha,5'beta-dihydroxy-pravastatin / 3'-alpha5'beta6'beta-trihydroxy pravastatin [cytosol]
   Genes: SLCO1B1 or SLCO2B1
   Evidence: PMID 17177112

133. uptake of 3-hydroxy pravastatin by hepatocytes
   HCO3- [cytosol] + 3'-S-hydroxy-pravastatin [extracellular] <=> HCO3- [extracellular] + 3'-S-hydroxy-pravastatin [cytosol]
   Genes: SLCO1B1 or SLCO2B1
   Evidence: PMID 17177112

134. uptake of 3-alpha-iso-pravastatin by hepatocytes
   HCO3- [cytosol] + 3-alpha-iso-pravastatin [extracellular] <=> HCO3- [extracellular] + 3-alpha-iso-pravastatin [cytosol]
   Genes: SLCO1B1 or SLCO2B1
   Evidence: PMID 17177112

135. uptake of 4-hydroxy-atorvastatin-acid into hepatocytes
   HCO3- [cytosol] + 4-hydroxy-atorvastatin-acid / para-hydroxy-atorvastatin acid [extracellular] <=> HCO3- [extracellular] + 4-hydroxy-atorvastatin-acid / para-hydroxy-atorvastatin acid [cytosol]
   Genes: SLCO1B1 or SLCO2B1

136. uptake of 4-hydroxy-atorvastatin-lactone into hepatocytes
   HCO3- [cytosol] + 4-hydroxy-atorvastatin-lactone / para-hydroxy-atorvastatin lactone [extracellular] <=> HCO3- [extracellular] + 4-hydroxy-atorvastatin-lactone / para-hydroxy-atorvastatin lactone [cytosol]
   Genes: SLCO1B1 or SLCO2B1

137. uptake of 6-epi-pravastatin by hepatocytes
   HCO3- [cytosol] + 6-epipravastatin [extracellular] <=> HCO3- [extracellular] + 6-epipravastatin [cytosol]
   Genes: SLCO1B1 or SLCO2B1
   Evidence: PMID 17177112

138. uptake of atorvastatin by enterocytes
   HCO3- [cytosol] + atorvastatin-acid [extracellular] <=> HCO3- [extracellular] + atorvastatin-acid [cytosol]
   Genes: SLCO2B1

139. uptake of atorvastatin-lactone into hepatocytes
   HCO3- [cytosol] + atorvastatin-lactone [extracellular] <=> HCO3- [extracellular] + atorvastatin-lactone [cytosol]
   Genes: SLCO1B1 or SLCO2B1

140. uptake of fluvastatin by enterocytes
   HCO3- [cytosol] + fluvastatin [extracellular] <=> HCO3- [extracellular] + fluvastatin [cytosol]
   Genes: SLCO2B1

141. uptake of pitavastatin by enterocytes
   HCO3- [cytosol] + pitavastatin [extracellular] <=> HCO3- [extracellular] + pitavastatin [cytosol]
   Genes: SLCO1A2 or SLCO2B1

142. uptake of pravastatin by enterocytes
   HCO3- [cytosol] + pravastatin [extracellular] <=> HCO3- [extracellular] + pravastatin [cytosol]
   Genes: SLCO2B1
   Evidence: PMID 12724351

143. isomerization of pravastatin to 3-alpha-iso-pravastatin in hepatocytes
   pravastatin => 3-alpha-iso-pravastatin  (cytosol)
   Evidence: PMID 9929499, 1680649, 11192473, 9804052 Closed in the default model.

Subsystem: Drug metabolism